Linum_usitatissimum_SEED_model (dengxiao01/model_contorl): gamma-linolenate biosynthesis II (animals)
Organism: Linum usitatissimum
3 reactions and 17 genes.
The model file names no subsystems; reactions are grouped by the subsystem or pathway that their identifiers have in BiGG, VMH, KEGG or MetaCyc, so a group may be only a fragment of its pathway.

1. RXN-9673 (rxn25762_d0), EC 6.2.1.3
   ATP + CoA + Linoleate → PPi + AMP + Linoleoyl-CoA  (stroma_0)
   Genes: Lus10025657 or Lus10002414 or Lus10032840 or Lus10029918 or Lus10012307 or Lus10042707 or Lus10002454 or Lus10004483 or Lus10029669 or Lus10021021 or Lus10010530 or Lus10018178 or Lus10023832 or Lus10001830 or Lus10023089 or Lus10016083 or Lus10032380

2. RXN-9673 (rxn25762_r0), EC 6.2.1.3
   ATP + CoA + Linoleate → PPi + AMP + Linoleoyl-CoA  (endoplasmic_Reticulum_0)
   Genes: Lus10025657 or Lus10002414 or Lus10032840 or Lus10029918 or Lus10012307 or Lus10042707 or Lus10002454 or Lus10004483 or Lus10029669 or Lus10021021 or Lus10010530 or Lus10018178 or Lus10023832 or Lus10001830 or Lus10023089 or Lus10016083 or Lus10032380

3. RXN-9673 (rxn25762_x0), EC 6.2.1.3
   ATP + CoA + Linoleate → PPi + AMP + Linoleoyl-CoA  (peroxisome_0)
   Genes: Lus10025657 or Lus10002414 or Lus10032840 or Lus10029918 or Lus10012307 or Lus10042707 or Lus10002454 or Lus10004483 or Lus10029669 or Lus10021021 or Lus10010530 or Lus10018178 or Lus10023832 or Lus10001830 or Lus10023089 or Lus10016083 or Lus10032380

Genes: Lus10025657, Lus10002414, Lus10032840, Lus10029918, Lus10012307, Lus10042707, Lus10002454, Lus10004483, Lus10029669, Lus10021021, Lus10010530, Lus10018178, Lus10023832, Lus10001830, Lus10023089, Lus10016083, Lus10032380